A KEGG organism pathway
Organism: Streptomyces sp. CMC78 (Prokaryotes > Bacteria > Actinomycetota > Streptomyces)
Derived from the reference map by orthology, which does not show that the pathway is active here.
Only part of this genome's gene assignments is listed here.

[Reaction sequence 1 (genes listed for only part of it)]
1. Palmitoyl-CoA => trans-Hexadec-2-enoyl-CoA. Palmitoyl-CoA + FAD <=> trans-Hexadec-2-enoyl-CoA + FADH2 (R01279, EC 1.3.3.6, 1.3.8.7). Catalysed by acyl-CoA oxidase: SCMC78_68180; acyl-CoA dehydrogenase: SCMC78_13600.
2. trans-Hexadec-2-enoyl-CoA <=> (S)-3-Hydroxyhexadecanoyl-CoA. (S)-3-Hydroxyhexadecanoyl-CoA <=> trans-Hexadec-2-enoyl-CoA + H2O (R04738, EC 4.2.1.17). Catalysed by enoyl-CoA hydratase: SCMC78_18830.
3. (S)-3-Hydroxyhexadecanoyl-CoA <=> 3-Oxopalmitoyl-CoA. Reaction R04737.
4. 3-Oxopalmitoyl-CoA <=> Tetradecanoyl-CoA + Acetyl-CoA. Tetradecanoyl-CoA + Acetyl-CoA <=> CoA + 3-Oxopalmitoyl-CoA (R03991, EC 2.3.1.16). Catalysed by acetyl-CoA acyltransferase: SCMC78_57540.
5. Tetradecanoyl-CoA => trans-Tetradec-2-enoyl-CoA. Tetradecanoyl-CoA + FAD <=> trans-Tetradec-2-enoyl-CoA + FADH2 (R03990, EC 1.3.3.6, 1.3.8.7). Catalysed by acyl-CoA oxidase: SCMC78_68180; acyl-CoA dehydrogenase: SCMC78_13600.
6. trans-Tetradec-2-enoyl-CoA <=> (S)-3-Hydroxytetradecanoyl-CoA. (S)-3-Hydroxytetradecanoyl-CoA <=> trans-Tetradec-2-enoyl-CoA + H2O (R04740, EC 4.2.1.17). Catalysed by enoyl-CoA hydratase: SCMC78_18830.
7. (S)-3-Hydroxytetradecanoyl-CoA <=> 3-Oxotetradecanoyl-CoA. Reaction R04739.
8. 3-Oxotetradecanoyl-CoA <=> Lauroyl-CoA + Acetyl-CoA. Lauroyl-CoA + Acetyl-CoA <=> CoA + 3-Oxotetradecanoyl-CoA (R03858, EC 2.3.1.16). Catalysed by acetyl-CoA acyltransferase: SCMC78_57540.
9. Lauroyl-CoA => 2-trans-Dodecenoyl-CoA. Lauroyl-CoA + FAD <=> 2-trans-Dodecenoyl-CoA + FADH2 (R03857, EC 1.3.3.6, 1.3.8.7). Catalysed by acyl-CoA oxidase: SCMC78_68180; acyl-CoA dehydrogenase: SCMC78_13600.
10. 2-trans-Dodecenoyl-CoA <=> (S)-3-Hydroxydodecanoyl-CoA. (S)-3-Hydroxydodecanoyl-CoA <=> 2-trans-Dodecenoyl-CoA + H2O (R04170, EC 4.2.1.17). Catalysed by enoyl-CoA hydratase: SCMC78_18830.
11. (S)-3-Hydroxydodecanoyl-CoA <=> 3-Oxododecanoyl-CoA. Reaction R04741.
12. 3-Oxododecanoyl-CoA <=> Decanoyl-CoA + Acetyl-CoA. Decanoyl-CoA + Acetyl-CoA <=> CoA + 3-Oxododecanoyl-CoA (R04742, EC 2.3.1.16). Catalysed by acetyl-CoA acyltransferase: SCMC78_57540.
13. Decanoyl-CoA => trans-Dec-2-enoyl-CoA. Decanoyl-CoA + FAD <=> trans-Dec-2-enoyl-CoA + FADH2 (R04754, EC 1.3.3.6, 1.3.8.7). Catalysed by acyl-CoA oxidase: SCMC78_68180; acyl-CoA dehydrogenase: SCMC78_13600.
14. trans-Dec-2-enoyl-CoA <=> (S)-Hydroxydecanoyl-CoA. (S)-Hydroxydecanoyl-CoA <=> trans-Dec-2-enoyl-CoA + H2O (R04744, EC 4.2.1.17). Catalysed by enoyl-CoA hydratase: SCMC78_18830.
15. (S)-Hydroxydecanoyl-CoA <=> 3-Oxodecanoyl-CoA. Reaction R04743.
16. 3-Oxodecanoyl-CoA <=> Octanoyl-CoA + Acetyl-CoA. Octanoyl-CoA + Acetyl-CoA <=> CoA + 3-Oxodecanoyl-CoA (R03778, EC 2.3.1.16). Catalysed by acetyl-CoA acyltransferase: SCMC78_57540.
17. Octanoyl-CoA => trans-Oct-2-enoyl-CoA. Octanoyl-CoA + FAD <=> trans-Oct-2-enoyl-CoA + FADH2 (R03777, EC 1.3.3.6, 1.3.8.7). Catalysed by acyl-CoA oxidase: SCMC78_68180; acyl-CoA dehydrogenase: SCMC78_13600.
18. trans-Oct-2-enoyl-CoA <=> (S)-3-Hydroxyoctanoyl-CoA. (S)-3-Hydroxyoctanoyl-CoA <=> trans-Oct-2-enoyl-CoA + H2O (R04746, EC 4.2.1.17). Catalysed by enoyl-CoA hydratase: SCMC78_18830.
19. (S)-3-Hydroxyoctanoyl-CoA <=> 3-Oxooctanoyl-CoA. Reaction R04745.
20. 3-Oxooctanoyl-CoA <=> Hexanoyl-CoA + Acetyl-CoA. Hexanoyl-CoA + Acetyl-CoA <=> CoA + 3-Oxooctanoyl-CoA (R04747, EC 2.3.1.16). Catalysed by acetyl-CoA acyltransferase: SCMC78_57540.
21. Hexanoyl-CoA => trans-Hex-2-enoyl-CoA. Hexanoyl-CoA + FAD <=> trans-Hex-2-enoyl-CoA + FADH2 (R04751, EC 1.3.3.6, 1.3.8.7). Catalysed by acyl-CoA oxidase: SCMC78_68180; acyl-CoA dehydrogenase: SCMC78_13600.
22. trans-Hex-2-enoyl-CoA <=> (S)-Hydroxyhexanoyl-CoA. (S)-Hydroxyhexanoyl-CoA <=> trans-Hex-2-enoyl-CoA + H2O (R04749, EC 4.2.1.17). Catalysed by enoyl-CoA hydratase: SCMC78_18830.
23. (S)-Hydroxyhexanoyl-CoA <=> 3-Oxohexanoyl-CoA. Reaction R04748.
24. 3-Oxohexanoyl-CoA <=> Butanoyl-CoA + Acetyl-CoA. Acetyl-CoA + Butanoyl-CoA <=> CoA + 3-Oxohexanoyl-CoA (R01177, EC 2.3.1.16, 2.3.1.9). Catalysed by acetyl-CoA C-acetyltransferase: SCMC78_06990, SCMC78_11530; acetyl-CoA acyltransferase: SCMC78_57540.
25. Butanoyl-CoA <=> Crotonoyl-CoA. Butanoyl-CoA + FAD <=> FADH2 + Crotonoyl-CoA (R01175, EC 1.3.3.6, 1.3.8.7). Catalysed by acyl-CoA oxidase: SCMC78_68180; acyl-CoA dehydrogenase: SCMC78_13600.
26. Crotonoyl-CoA <=> (S)-3-Hydroxybutanoyl-CoA. (S)-3-Hydroxybutanoyl-CoA <=> Crotonoyl-CoA + H2O (R03026, EC 4.2.1.17). Catalysed by enoyl-CoA hydratase: SCMC78_18830.
27. (S)-3-Hydroxybutanoyl-CoA <=> Acetoacetyl-CoA. Reaction R01975.
28. Acetoacetyl-CoA <=> Acetyl-CoA. 2 Acetyl-CoA <=> CoA + Acetoacetyl-CoA (R00238, EC 2.3.1.16, 2.3.1.9). Catalysed by acetyl-CoA C-acetyltransferase: SCMC78_06990, SCMC78_11530; acetyl-CoA acyltransferase: SCMC78_57540.

[Further reactions]
  Acetyl-[acyl-carrier protein] + Malonyl-[acyl-carrier protein] => Acetoacetyl-[acp]. Acetyl-[acyl-carrier protein] + Malonyl-[acyl-carrier protein] <=> Acetoacetyl-[acp] + CO2 + Acyl-carrier protein (R04355, EC 2.3.1.179). Catalysed by 3-oxoacyl-[acyl-carrier-protein] synthase II: fabF (SCMC78_09960), SCMC78_53230.
  Butyryl-[acp] + Malonyl-[acyl-carrier protein] => 3-Oxohexanoyl-[acp]. Butyryl-[acp] + Malonyl-[acyl-carrier protein] <=> 3-Oxohexanoyl-[acp] + CO2 + Acyl-carrier protein (R04952, EC 2.3.1.179). Catalysed by 3-oxoacyl-[acyl-carrier-protein] synthase II: fabF, SCMC78_53230.
  Hexanoyl-[acp] + Malonyl-[acyl-carrier protein] => 3-Oxooctanoyl-[acp]. Hexanoyl-[acp] + Malonyl-[acyl-carrier protein] <=> 3-Oxooctanoyl-[acp] + CO2 + Acyl-carrier protein (R04957, EC 2.3.1.179). Catalysed by 3-oxoacyl-[acyl-carrier-protein] synthase II: fabF, SCMC78_53230.
  Octanoyl-[acp] + Malonyl-[acyl-carrier protein] => 3-Oxodecanoyl-[acp]. Octanoyl-[acp] + Malonyl-[acyl-carrier protein] <=> 3-Oxodecanoyl-[acp] + CO2 + Acyl-carrier protein (R04960, EC 2.3.1.179). Catalysed by 3-oxoacyl-[acyl-carrier-protein] synthase II: fabF, SCMC78_53230.
  Decanoyl-[acp] + Malonyl-[acyl-carrier protein] => 3-Oxododecanoyl-[acp]. Decanoyl-[acp] + Malonyl-[acyl-carrier protein] <=> 3-Oxododecanoyl-[acp] + CO2 + Acyl-carrier protein (R04963, EC 2.3.1.179). Catalysed by 3-oxoacyl-[acyl-carrier-protein] synthase II: fabF, SCMC78_53230.
  Dodecanoyl-[acyl-carrier protein] + Malonyl-[acyl-carrier protein] => 3-Oxotetradecanoyl-[acp]. Dodecanoyl-[acyl-carrier protein] + Malonyl-[acyl-carrier protein] <=> 3-Oxotetradecanoyl-[acp] + CO2 + Acyl-carrier protein (R04726, EC 2.3.1.179). Catalysed by 3-oxoacyl-[acyl-carrier-protein] synthase II: fabF, SCMC78_53230.
  Tetradecanoyl-[acp] + Malonyl-[acyl-carrier protein] => 3-Oxohexadecanoyl-[acp]. Tetradecanoyl-[acp] + Malonyl-[acyl-carrier protein] <=> 3-Oxohexadecanoyl-[acp] + CO2 + Acyl-carrier protein (R04968, EC 2.3.1.179). Catalysed by 3-oxoacyl-[acyl-carrier-protein] synthase II: fabF, SCMC78_53230.
  (6Z,9Z,12Z,15Z,18Z,21Z)-Tetracosahexaenoyl-CoA => (2E,6Z,9Z,12Z,15Z,18Z,21Z)-Tetracosaheptaenoyl-CoA. (6Z,9Z,12Z,15Z,18Z,21Z)-Tetracosahexaenoyl-CoA + Oxygen <=> (2E,6Z,9Z,12Z,15Z,18Z,21Z)-Tetracosaheptaenoyl-CoA + Hydrogen peroxide (R07934, EC 1.3.3.6). Catalysed by acyl-CoA oxidase: SCMC78_68180.
  (6Z,9Z,12Z,15Z,18Z)-Tetracosapentaenoyl-CoA => (2E,6Z,9Z,12Z,15Z,18Z)-Tetracosahexaenoyl-CoA. (6Z,9Z,12Z,15Z,18Z)-Tetracosapentaenoyl-CoA + Oxygen <=> (2E,6Z,9Z,12Z,15Z,18Z)-Tetracosahexaenoyl-CoA + Hydrogen peroxide (R07950, EC 1.3.3.6). Catalysed by acyl-CoA oxidase: SCMC78_68180.
  Hexadecanoic acid => Palmitoyl-CoA. ATP + Hexadecanoic acid + CoA <=> AMP + Palmitoyl-CoA + Diphosphate (R01280, EC 6.2.1.3). Catalysed by long-chain-fatty-acid---CoA ligase: SCMC78_08430, SCMC78_51730, SCMC78_51780, SCMC78_56280, SCMC78_61010.
  Hexadecanoyl-[acp] => 3-Oxostearoyl-[acp]. Hexadecanoyl-[acp] + Malonyl-[acyl-carrier protein] <=> 3-Oxostearoyl-[acp] + Acyl-carrier protein + CO2 (R07762, EC 2.3.1.179). Catalysed by 3-oxoacyl-[acyl-carrier-protein] synthase II: fabF, SCMC78_53230.

This pathway is Fatty acid metabolism - Streptomyces sp. CMC78.
KEGG pathway stcm01212
Class: Pathway map

[Modules complete in this genome]
  beta-Oxidation, acyl-CoA synthesis (M00086)
  beta-Oxidation (M00087)
